Path2Models BMID000000142140: Taurine and hypotaurine metabolism
Organism: Dactylococcopsis salina PCC 8305
3 reactions and 4 genes.
The model assigns no subsystems; reactions are grouped by the KEGG pathway of their KEGG reaction, so a group may be only a fragment of its pathway. Arrows are two-way because the pipeline did not curate directions.

1. L-Alanine:NAD+ oxidoreductase (deaminating) (MNXR621_i), EC 1.4.1.1
   H2O + L-alanine zwitterion + NAD(+) <=> H(+) + NADH(2-) + NH4(+) + pyruvate  (intracellular)
   Genes: Dacsa_1179

2. L-glutamate:NAD+ oxidoreductase (deaminating) (MNXR32818_i), EC 1.4.1.2, 1.4.1.3, 1.4.1.4
   H2O + NAD(+) + L-glutamate <=> H(+) + NADH(2-) + NH4(+) + 2-oxoglutarate  (intracellular)
   Genes: Dacsa_2596 or Dacsa_1437

3. ATP:acetate phosphotransferase (MNXR390_i), EC 2.7.2.1, 2.7.2.15
   acetyl phosphate(2-) + ADP <=> acetate + ATP  (intracellular)
   Genes: Dacsa_2260

Genes: Dacsa_1179, Dacsa_2260, Dacsa_2596, Dacsa_1437